Lysine biosynthesis in Lactiplantibacillus plantarum
Subsystem of Lactobacillus plantarum strain ER (Tjmoutinho/Lactobacillus), a genome-scale metabolic model of Lactiplantibacillus plantarum. It holds 7 reactions and 4 genes.
The model file names no subsystems; reactions are grouped by the subsystem or pathway that their identifiers have in BiGG, VMH, KEGG or MetaCyc, so a group may be only a fragment of its pathway.

- H2O + N-acetyl-LL-2,6-diaminopimelate ⇌ Acetate + LL-2,6-Diaminopimelate in the cytosol. N6-Acetyl-LL-2,6-diaminoheptanedioate amidohydrolase (EC 3.5.1.47), encoded by 1590_._199_._peg_._2402.
- LL-2,6-Diaminopimelate ⇌ meso-2,6-Diaminopimelate in the cytosol. LL-2,6-Diaminoheptanedioate 2-epimerase (EC 5.1.1.7), encoded by 1590_._199_._peg_._2081.
- H+ + meso-2,6-Diaminopimelate ⇌ CO2 + L-Lysine in the cytosol. meso-2,6-diaminoheptanedioate carboxy-lyase (L-lysine-forming) (EC 4.1.1.20), encoded by 1590_._199_._peg_._3281.
- ATP + meso-2,6-Diaminopimelate + UDP-N-acetylmuramoyl-L-alanyl-D-glutamate → ADP + Phosphate + H+ + UDP-N-acetylmuramoyl-L-alanyl-D-gamma-glutamyl-meso-2-6-diaminopimelate in the cytosol. UDP-N-acetylmuramoyl-L-alanyl-D-glutamate:(L)-meso-2,6-diaminoheptanedioate gamma-ligase (ADP-forming) (EC 6.3.2.13), no gene assigned.
- ATP + Ala-Ala + UDP-N-acetylmuramoyl-L-alanyl-D-gamma-glutamyl-meso-2-6-diaminopimelate → ADP + Phosphate + H+ + UDP-N-acetylmuramoyl-L-alanyl-D-glutamyl-6-carboxy-L-lysyl-D-alanyl- D-alanine in the cytosol. UDP-N-acetylmuramoyl-L-alanyl-D-glutamyl-meso-2,6-diaminoheptanedioate:D-alanyl-D-alanine ligase(ADP-forming) (EC 6.3.2.10, 6.3.2.15), no gene assigned.
- L-2-Amino-6-oxopimelate → H2O + H+ + tetrahydrodipicolinate in the cytosol. rxn03012 (EC 3.5.99.-), no gene assigned.
- H2O + Acetyl-CoA + tetrahydrodipicolinate ⇌ CoA + L-2-Acetamido-6-oxopimelate in the cytosol. Acetyl-CoA:L-2,3,4,5-tetrahydrodipicolinate N2-acetyltransferase (EC 2.3.1.89), encoded by 1590_._199_._peg_._2403.

Genes: 1590_._199_._peg_._2403, 1590_._199_._peg_._2081, 1590_._199_._peg_._2402, 1590_._199_._peg_._3281